# Base excision repair - Listeria monocytogenes M7 (serotype 4a)
KEGG pathway lmq03410
Organism: Listeria monocytogenes M7 (serotype 4a) (Prokaryotes > Bacteria > Bacilli > Listeria)
Projected from a reference pathway through KEGG orthologs, so not all of it need apply to this organism.
Class: Genetic Information Processing > Replication and repair

Genes
nth (LMM7_1987): endonuclease III (DNA repair) [K10773; EC 3.2.2.-, 4.2.99.18]
ung (LMM7_0416): uracil DNA glycosylase [K03648; EC 3.2.2.27]
ung (LMM7_1230): putative uracil-DNA glycosylase [K03648; EC 3.2.2.27]
mutY (LMM7_1778): putative A/G-specific adenine glycosylase [K03575; EC 3.2.2.31]
LMM7_0964: putative 3-methyladenine DNA glycosylase [K03652; EC 3.2.2.21]
mutM (LMM7_1650): formamidopyrimidine-DNA glycosylase [K10563; EC 3.2.2.23, 4.2.99.18]
tag (LMM7_1731): DNA-3-methyladenine glycosidase [K01246; EC 3.2.2.20]
xthA (LMM7_1870): putative 3'-exo-deoxyribonuclease III [K01142; EC 3.1.11.2]
nfo (LMM7_1535): putative endonuclease IV [K01151; EC 3.1.21.2]
polA (LMM7_1651): DNA polymerase I [K02335; EC 2.7.7.7]
recJ (LMM7_1611): single-stranded DNA-specific exonuclease [K07462; EC 3.1.-.-]
ligA (LMM7_1846): putative DNA ligase (NAD+) [K01972; EC 6.5.1.2]
